One subsystem of AGORA2 Escherichia coli O104 H4 str 11 03439, a genome-scale metabolic model of Escherichia coli O104 H4 str 11 03439, version 2.01: 21 reactions and 22 genes.

1. acetyl-CoA C-acyltransferase (butanoyl-CoA) (r), EC 2.3.1.16
   Acetyl-CoA + Butanoyl-CoA <=> 3-Oxohexanoyl-CoA + CoA  (cytosol)
   Genes: (WP_000438788.1 or BAE62_RS24080 or WP_000531990.1 or BAE62_RS05680) or (BAE62_RS24080 or BAE62_RS05680 or BAE62_RS26685 or WP_001206184.1 or WP_000656051.1)

2. acetyl-CoA C-acyltransferase (hexanoyl-CoA) (r), EC 2.3.1.16
   Acetyl-CoA + Hexanoyl-CoA (n-C6:0CoA) <=> 3-Oxooctanoyl-CoA + CoA  (cytosol)
   Genes: WP_000531990.1 or BAE62_RS24080 or BAE62_RS05680 or WP_000438788.1

3. acetyl-CoA C-acyltransferase (octanoyl-CoA) (r), EC 2.3.1.16
   Acetyl-CoA + Octanoyl-CoA (n-C8:0CoA) <=> 3-Oxodecanoyl-CoA + CoA  (cytosol)
   Genes: BAE62_RS05680 or WP_000531990.1 or BAE62_RS24080 or WP_000438788.1

4. acetyl-CoA C-acyltransferase (decanoyl-CoA) (r), EC 2.3.1.16
   Acetyl-CoA + Decanoyl-CoA (n-C10:0CoA) <=> 3-Oxododecanoyl-CoA + CoA  (cytosol)
   Genes: WP_000531990.1 or BAE62_RS24080 or BAE62_RS05680 or WP_000438788.1

5. acetyl-CoA C-acyltransferase (dodecanoyl-CoA) (r), EC 2.3.1.16
   Acetyl-CoA + Dodecanoyl-CoA (n-C12:0CoA) <=> 3-Oxotetradecanoyl-CoA + CoA  (cytosol)
   Genes: BAE62_RS05680 or WP_000531990.1 or BAE62_RS24080 or WP_000438788.1

6. acetyl-CoA C-acyltransferase (tetradecanoyl-CoA) (r), EC 2.3.1.16
   Acetyl-CoA + Tetradecanoyl-CoA (n-C14:0CoA) <=> 3-oxopalmitoyl-CoA(4-) + CoA  (cytosol)
   Genes: WP_000438788.1 or BAE62_RS05680 or WP_000531990.1 or BAE62_RS24080

7. O-Acylcarnitine acylhydrolase
   H2O + O-Acylcarnitine <=> R total + L-Carnitine + H+  (cytosol)
   Genes: BAE62_RS13865 or WP_000815435.1

8. crotonobetainyl-CoA: carnitine CoA transferase, EC 2.8.3.21
   L-Carnitine + crotonobetainyl-CoA <=> L-Carnitinyl-CoA + crotonobetaine  (cytosol)
   Genes: BAE62_RS10165

9. Butyrobetainyl-CoA conversion to crotonobetainyl-CoA
   gamma-butyrobetainyl-CoA + NAD+ <=> crotonobetainyl-CoA + H+ + NADH  (cytosol)

10. Acylcoa Hydrolase, Cis, Cis-11, 14-Eicosadienoyl Coenzyme A
   cis,cis-11,14-eicosadienoyl-CoA + H2O => CoA + Cis,Cis-11,14-Eicosadienoic Acid + H+  (cytosol)
   Genes: BAE62_RS23165 or BAE62_RS11875

11. (13Z,16Z)-Docosadi-13,16-enoyl-CoA hydrolase
   (13Z,16Z)-Docosadi-13,16-enoyl-CoA + H2O <=> CoA + 13,16-Docosadienoic acid + 2 H+  (cytosol)
   Genes: BAE62_RS23165 or BAE62_RS11875

12. fatty-acyl-ACP hydrolase, EC 3.1.2.21
   H2O + Octanoyl-ACP (n-C8:0ACP) => acyl carrier protein + H+ + octanoate (n-C8:0)  (cytosol)
   Genes: BAE62_RS23165 or BAE62_RS11875

13. Acetyl Coenzyme A Acp Transacylase, EC 2.3.1.38
   acyl carrier protein + Acetyl-CoA <=> Acetyl-ACP + CoA  (cytosol)
   Genes: BAE62_RS06775 and BAE62_RS06795

14. fatty-acyl-ACP hydrolase
   Decanoyl-ACP (n-C10:0ACP) + H2O <=> acyl carrier protein + caprate + H+  (cytosol)
   Genes: BAE62_RS11875 or BAE62_RS23165

15. Malonyl Coenzyme A-Acp Transacylase, EC 2.3.1.85
   acyl carrier protein + Malonyl-CoA <=> CoA + Malonyl-[acyl-carrier protein]  (cytosol)
   Genes: BAE62_RS06780 or WP_000191371.1

16. (3S)-3-Hydroxyacyl-CoA:NAD+ oxidoreductase
   (S)-3-Hydroxyacyl-CoA + NAD+ <=> 3-Oxoacyl-CoA + H+ + NADH  (cytosol)
   Genes: BAE62_RS05685 or BAE62_RS24075

17. Palmitoyl Coenzyme A Hydrolase, EC 3.1.2.2
   clupanodonyl CoA + H2O => clupanodonic acid + CoA + H+  (cytosol)
   Genes: BAE62_RS11875 or BAE62_RS23165

18. Palmitoyl Coenzyme A Hydrolase, EC 3.1.2.2
   11Z,14Z,17Z-Eicosatrienoyl Coenzyme A + H2O => 11,14,17-Eicosatrienoic acid + CoA + H+  (cytosol)
   Genes: BAE62_RS23165 or BAE62_RS11875

19. Palmitoyl Coenzyme A Hydrolase, EC 3.1.2.2
   adrenyl coenzyme A + H2O => adrenic acid + CoA + H+  (cytosol)
   Genes: BAE62_RS11875 or BAE62_RS23165

20. Palmitoyl-CoA:retinol O-acyltransferase
   O2 + Palmitoyl-CoA (n-C16:0CoA) + All-trans-Retinol => Retinyl Palmitate + CoA + H2O  (cytosol)
   Genes: BAE62_RS23855 or WP_000086722.1

21. (5-Glutamyl)-Peptide:Amino-Acid 5-Glutamyltransferase Arachidonic Acid Metabolism, EC 3.4.19.14
   H2O + leukotriene C4(2-) <=> L-glutamate + Leukotriene D4  (cytosol)
   Genes: WP_000568407.1 or WP_000513775.1

Subsystem: Fatty acid oxidation